Cardiolipin Biosynthesis CL(11:0/17:0/i-21:0/22:0) (SMP0185081)

Organism: Homo sapiens
Category: Metabolite Pathway / Metabolic

Description
Cardiolipin (CL) is an important component of the inner mitochondrial membrane where it constitutes about 20% of the total lipid composition. It is essential for the optimal function of numerous enzymes that are involved in mitochondrial energy metabolism (Wikipedia). Cardiolipin biosynthesis occurs mainly in the mitochondria, but there also exists an alternative synthesis route for CDP-diacylglycerol that takes place in the endoplasmic reticulum. This second route may supplement this pathway. All membrane-localized enzymes are coloured dark green in the image. First, dihydroxyacetone phosphate (or glycerone phosphate) from glycolysis is used by the cytosolic enzyme glycerol-3-phosphate dehydrogenase [NAD(+)] to synthesize sn-glycerol 3-phosphate. Second, the mitochondrial outer membrane enzyme glycerol-3-phosphate acyltransferase esterifies an acyl-group to the sn-1 position of sn-glycerol 3-phosphate to form 1-acyl-sn-glycerol 3-phosphate (lysophosphatidic acid or LPA). Third, the enzyme 1-acyl-sn-glycerol-3-phosphate acyltransferase converts LPA into phosphatidic acid (PA or 1,2-diacyl-sn-glycerol 3-phosphate) by esterifying an acyl-group to the sn-2 position of the glycerol backbone. PA is then transferred to the inner mitochondrial membrane to continue cardiolipin synthesis. Fourth, magnesium-dependent phosphatidate cytidylyltransferase catalyzes the conversion of PA into CDP-diacylglycerol. Fifth, CDP-diacylglycerol--glycerol-3-phosphate 3-phosphatidyltransferase synthesizes phosphatidylglycerophosphate (PGP). Sixth, phosphatidylglycerophosphatase and protein-tyrosine phosphatase dephosphorylates PGP to form phosphatidylglycerol (PG). Last, cardiolipin synthase catalyzes the synthesis of cardiolipin by transferring a phosphatidyl group from a second CDP-diacylglycerol to PG. It requires a divalent metal cation cofactor.

References
PMID 16678169, PMID 21173190, PMID 22409430, PMID 16460752, PMID 24549054, PMID 7772607, PMID 14702039, PMID 17974005